Organism: Mus musculus
Category: Metabolic
Propagated by homology from PW024075

## Summary
A triglyceride (TG, triacylglycerol, TAG, or triacylglyceride) is an ester derived from glycerol and three fatty acids. Triglycerides are the main constituents of body fat in humans and other animals, as well as vegetable fat. They are also present in the blood to enable the bidirectional transference of adipose fat and blood glucose from the liver, and are a major component of human skin oils. (Wikipedia) De novo biosynthesis of triglycerides is also known as the phosphatidic acid pathway, and it is mainly associated with the liver and adipose tissue. All membrane-localized enzymes are coloured dark green in the image. First, dihydroxyacetone phosphate (or glycerone phosphate) from glycolysis is used by the cytosolic enzyme glycerol-3-phosphate dehydrogenase [NAD(+)] to synthesize sn-glycerol 3-phosphate. Second, the mitochondrial outer membrane enzyme glycerol-3-phosphate acyltransferase esterifies an acyl-group to the sn-1 position of sn-glycerol 3-phosphate to form 1-acyl-sn-glycerol 3-phosphate (lysophosphatidic acid or LPA). The next three steps are localized to the endoplasmic reticulum membrane. The enzyme 1-acyl-sn-glycerol-3-phosphate acyltransferase converts LPA into phosphatidic acid (1,2-diacyl-sn-glycerol 3-phosphate) by esterifying an acyl-group to the sn-2 position of the glycerol backbone. Next, magnesium-dependent phosphatidate phosphatase catalyzes the conversion of phosphatidic acid into diacylglycerol. Last, the enzyme diacylglycerol O-acyltransferase synthesizes triacylglycerol from diacylglycerol and a fatty acyl-CoA.

## Reactions among these elements
1. Dihydroxyacetone phosphate + NADH => Glycerol 3-phosphate + NAD; enzyme: Glycerol-3-phosphate dehydrogenase [NAD(+)], cytoplasmic (Gpd1)
2. Meadoyl-CoA + Glycerol 3-phosphate => Coenzyme A + LysoPA(20:3(5Z,8Z,11Z)/0:0); enzyme: Glycerol-3-phosphate acyltransferase (Gpam)
3. LysoPA(20:3(5Z,8Z,11Z)/0:0) + Erucoyl-CoA => Coenzyme A + PA(20:3(5Z,8Z,11Z)/22:1(13Z)); enzyme: 1-Acyl-sn-glycerol-3-phosphate acyltransferase (Agpat2)
4. PA(20:3(5Z,8Z,11Z)/22:1(13Z)) + Water => DG(20:3(5Z,8Z,11Z)/22:1(13Z)/0:0) + Phosphate; enzyme: Phosphatidate phosphatase (Lpin1)
5. DG(20:3(5Z,8Z,11Z)/22:1(13Z)/0:0) + Eicosatetraenoyl-CoA => TG(20:3(5Z,8Z,11Z)/22:1(13Z)/20:4(8Z,11Z,14Z,17Z)) + Coenzyme A; enzyme: Diacylglycerol O-acyltransferase

## Proteins
Glycerol-3-phosphate dehydrogenase [NAD(+)], cytoplasmic (Gpd1, P13707); Glycerol-3-phosphate dehydrogenase [NAD(+)], cytoplasmic (Gpd1, Q5DTS5); Glycerol-3-phosphate acyltransferase; 1-acyl-sn-glycerol-3-phosphate acyltransferase

## Genes in the diagram
Gpam, Agpat1, Lpin1, Dgat1

## Metabolites
Coenzyme A; DG(20:3(5Z,8Z,11Z)/22:1(13Z)/0:0); Dihydroxyacetone phosphate; Eicosatetraenoyl-CoA; Erucoyl-CoA; Glycerol 3-phosphate; Hydrogen Ion; LysoPA(20:3(5Z,8Z,11Z)/0:0); Meadoyl-CoA; NAD; NADH; PA(20:3(5Z,8Z,11Z)/22:1(13Z)); Phosphate; TG(20:3(5Z,8Z,11Z)/22:1(13Z)/20:4(8Z,11Z,14Z,17Z)); Water

Pathway: De Novo Triacylglycerol Biosynthesis TG(20:3(5Z,8Z,11Z)/22:1(13Z)/20:4(8Z,11Z,14Z,17Z)) (PW138281)